Porphyrin and chlorophyll metabolism in an organism or community that the file does not name
Subsystem of model_Formicicum_BIT2 (pg42876/Formicicum_project), a genome-scale metabolic model of an organism or community that the file does not name. It holds 15 reactions and 14 genes.
The model file names no subsystems; reactions are grouped by the subsystem or pathway that their identifiers have in BiGG, VMH, KEGG or MetaCyc, so a group may be only a fragment of its pathway.

1. h2o_h + 4.0 ppbng_h → hmbil_h + 4.0 nh4_h (PPBNGD), EC 4.3.1.8, 2.5.1.61
   H2O + 4 Porphobilinogen => Hydroxymethylbilane + 4 Ammonium  (chloroplast)
   Genes: EKF86339

2. h2o_c + nadp_c + mppp9om_c → h_c + nadph_c + hmppp9_c (MPOMC2)
   NADP+ + Magnesium protoporphyrin monomethyl ester + H2O => H+ + NADPH + 13(1)-Hydroxy-magnesium-protoporphyrin IX 13-monomethyl ester  (cytosol)
   Genes: EKF85420 or EKF85755 or EKF85419 or EKF86426

3. nadp_c + hmppp9_c → h_c + nadph_c + omppp9_c (MPOMMM2)
   NADP+ + 13(1)-Hydroxy-magnesium-protoporphyrin IX 13-monomethyl ester => H+ + NADPH + 13(1)-Oxo-magnesium-protoporphyrin IX 13-monomethyl ester  (cytosol)
   Genes: EKF85420 or EKF85755 or EKF85419 or EKF86426

4. nadp_c + omppp9_c → h_c + nadph_c + dvpchlld_c (MPOMOR2)
   NADP+ + 13(1)-Oxo-magnesium-protoporphyrin IX 13-monomethyl ester => H+ + NADPH + Divinylprotochlorophyllide  (cytosol)
   Genes: EKF85420 or EKF85755 or EKF85419 or EKF86426

5. 2.0 atp_c + 2.0 gln__L_c + h2o_c + fdxrd_c + hgbyr_c → 2.0 adp_c + 2.0 glu__L_c + h_c + ppi_c + hgbam_c + fdxo_2_2_c (R05224_1)
   Hydrogenobyrinate + 2 ATP + H2O + 2 L-Glutamine + Reduced ferredoxin => Diphosphate + Hydrogenobyrinate a,c diamide + H+ + Oxidized ferredoxin + 2 L-Glutamate + 2 ADP  (cytosol)
   Genes: EKF86965

6. atp_c + ctp_c + phytol_c → adp_c + cdp_c + h_c + phdp_c (PHYTK)
   CTP + ATP + Phytol => H+ + Phytyl diphosphate + ADP + CDP  (cytosol)
   Genes: EKF84658

7. h_c + chlld_c + phdp_c → ppi_c + cholphya_c (CHPHYS), EC 2.5.1.62
   H+ + Chlorophyllide a + Phytyl diphosphate => Diphosphate + Chlorophyll a  (cytosol)
   Genes: EKF84644

8. amet_c + pre3b_c → ahcys_c + 3.0 h_c + pre4_c (PC17M), EC 2.1.1.131
   S-Adenosyl-L-methionine + Precorrin 3B => 3 H+ + Precorrin 4 + S-Adenosyl-L-homocysteine  (cytosol)
   Genes: EKF85684

9. amet_c + pre4_c → ahcys_c + h_c + pre5_c (PC11M), EC 2.1.1.133
   S-Adenosyl-L-methionine + Precorrin 4 => H+ + Precorrin 5 + S-Adenosyl-L-homocysteine  (cytosol)
   Genes: EKF85684 or EKF85898

10. atp_c + h2o_c + mg2_c + ppp9_c ⇌ adp_c + 3.0 h_c + pi_c + mppp9_c (MPML), EC 6.6.1.1
   Magnesium + ATP + Protoporphyrin + H2O <=> Magnesium protoporphyrin + 3 H+ + Phosphate + ADP  (cytosol)

11. amet_c + dscl_c → ahcys_c + h_c + pre3a_c (PC20M), EC 2.1.1.130
   S-Adenosyl-L-methionine + Dihydrosirohydrochlorin => H+ + Precorrin 3 A + S-Adenosyl-L-homocysteine  (cytosol)
   Genes: EKF86871

12. h_c + nadph_c + pre6a_c → nadp_c + pre6b_c (PC6AR), EC 1.3.1.54
   Precorrin 6A + H+ + NADPH => NADP+ + Precorrin 6B  (cytosol)
   Genes: EKF85161

13. 2.0 amet_c + pre6b_c → 2.0 ahcys_c + co2_c + 2.0 h_c + pre8_c (PC6YM), EC 2.1.1.132
   2 S-Adenosyl-L-methionine + Precorrin 6B => 2 H+ + Precorrin 8 + CO2 + 2 S-Adenosyl-L-homocysteine  (cytosol)
   Genes: EKF86473 and EKF87023

14. h_c + nadph_c + pchlld_c → nadp_c + chlld_c (POR_1), EC 1.3.1.33
   Protochlorophyllide + H+ + NADPH => NADP+ + Chlorophyllide a  (cytosol)

15. 2.0 atp_c + 2.0 h2o_c + 2.0 fdxrd_c + pchlld_c ⇌ 2.0 adp_c + 2.0 pi_c + 2.0 fdxox_c + chlld_c (DPOR)
   Protochlorophyllide + 2 ATP + 2 H2O + 2 Reduced ferredoxin => 2 Oxidized ferredoxin + 2 Phosphate + Chlorophyllide a + 2 ADP  (cytosol) Closed in the default model.

Genes: EKF86339, EKF85420, EKF85755, EKF85419, EKF86426, EKF86965, EKF84658, EKF85684, EKF85898, EKF86871, EKF85161, EKF86473, EKF87023, EKF84644